Amino sugar and nucleotide sugar metabolism in Levilactobacillus brevis
Subsystem of Lactobacillus brevis strain G430 (Tjmoutinho/Lactobacillus), a genome-scale metabolic model of Levilactobacillus brevis. It holds 13 reactions and 11 genes.
The model file names no subsystems; reactions are grouped by the subsystem or pathway that their identifiers have in BiGG, VMH, KEGG or MetaCyc, so a group may be only a fragment of its pathway.

reaction | equation | compartment | EC | gene rule | PMID
CDP-3,6-dideoxy-D-glucose 2-epimerase | CDPparatose <=> CDPtyvelose | cytosol | 5.1.3.10 | 1580_._129_._peg_._1650 | -
N-Acetyl-D-glucosamine 1-phosphate 1,6-phosphomutase | N-Acetyl-D-glucosamine 6-phosphate <=> N-Acetyl-D-glucosamine1-phosphate | cytosol | 5.4.2.3 | 1580_._129_._peg_._694 | -
UTP:N-acetyl-alpha-D-glucosamine-1-phosphate uridylyltransferase | UTP + N-Acetyl-D-glucosamine1-phosphate <=> PPi + UDP-N-acetylglucosamine | cytosol | 2.7.7.23 | 1580_._129_._peg_._945 and 1580_._129_._peg_._945 | -
UDP-N-acetyl-D-glucosamine 2-epimerase | H2O + UDP-N-acetylglucosamine => UDP + N-Acetyl-D-mannosamine | cytosol | 3.2.1.183, 5.1.3.14 | 1580_._129_._peg_._1650 | -
UDP-N-acetyl-D-glucosamine 4-epimerase | UDP-N-acetylglucosamine <=> UDP-N-acetyl-D-galactosamine | cytosol | 5.1.3.2, 5.1.3.7 | 1580_._129_._peg_._2545 | -
UDP-N-acetyl-D-glucosamine 2-epimerase | UDP-N-acetylglucosamine <=> UDP-N-acetyl-D-mannosamine | cytosol | 5.1.3.14 | 1580_._129_._peg_._1650 | -
Phosphoenolpyruvate:UDP-N-acetyl-D-glucosamine 1-carboxyvinyl-transferase | UDP-N-acetylglucosamine + Phosphoenolpyruvate <=> Phosphate + UDP-N-acetylglucosamine enolpyruvate | cytosol | 2.5.1.7 | 1580_._129_._peg_._1173 or 1580_._129_._peg_._261 | -
UDP-N-acetylmuramate:NADP+ oxidoreductase | NADP + UDP-MurNAc <=> NADPH + H+ + UDP-N-acetylglucosamine enolpyruvate | cytosol | 1.1.1.158, 1.3.1.98 | 1580_._129_._peg_._339 | -
N-Acetyl-D-glucosamine-6-phosphate amidohydrolase | H2O + N-Acetyl-D-glucosamine 6-phosphate <=> Acetate + D-Glucosamine phosphate | cytosol | 3.5.1.25 | 1580_._129_._peg_._709 | -
D-glucosamine-6-phosphate aminohydrolase (ketol isomerizing) | H2O + D-Glucosamine phosphate => NH3 + D-fructose-6-phosphate | cytosol | 3.5.99.6 | 1580_._129_._peg_._347 | -
D-Glucosamine 1-phosphate 1,6-phosphomutase | D-Glucosamine1-phosphate <=> D-Glucosamine phosphate | cytosol | 5.4.2.10 | 1580_._129_._peg_._344 | -
Acetyl-CoA:D-glucosamine-1-phosphate N-acetyltransferase | Acetyl-CoA + D-Glucosamine1-phosphate => CoA + H+ + N-Acetyl-D-glucosamine1-phosphate | cytosol | 2.3.1.157 | 1580_._129_._peg_._945 and 1580_._129_._peg_._945 | -
ATP:D-galacturonate 1-phosphotransferase | ATP + D-Galacturonate <=> ADP + H+ + D-Galacturonate 1-phosphate | cytosol | 2.7.1.44 | 1580_._129_._peg_._1203 | -